Lysine degradation in Rickettsia felis (strain ATCC VR-1525 / URRWXCal2)
Subsystem of Path2Models BMID000000141066, a genome-scale metabolic model of Rickettsia felis (strain ATCC VR-1525 / URRWXCal2). It holds 5 reactions and 4 genes.
The model assigns no subsystems; reactions are grouped by the KEGG pathway of their KEGG reaction, so a group may be only a fragment of its pathway. Arrows are two-way because the pipeline did not curate directions.

1. (S)-3-Hydroxybutanoyl-CoA:NAD+ oxidoreductase, EC 1.1.1.157, 1.1.1.211, 1.1.1.35
   H(+) + NADH(2-) + acetoacetyl-CoA(4-) <=> (S)-3-hydroxybutanoyl-CoA(4-) + NAD(+)  (intracellular)
   Genes: RF_0890

2. (S)-3-Hydroxybutanoyl-CoA hydro-lyase, EC 4.2.1.-, 4.2.1.116, 4.2.1.17, 4.2.1.55
   H2O + crotonoyl-CoA(4-) <=> (S)-3-hydroxybutanoyl-CoA(4-)  (intracellular)
   Genes: RF_0890

3. Acetyl-CoA:acetyl-CoA C-acetyltransferase, EC 2.3.1.16, 2.3.1.9
   CoA + acetoacetyl-CoA(4-) <=> 2 acetyl-CoA(4-)  (intracellular)
   Genes: RF_0163

4. 2-Oxoadipate:lipoamde 2-oxidoreductase(decarboxylating and acceptor-succinylating), EC 1.2.4.2
   2 H(+) + 2-oxoadipate(2-) + Enzyme N6-(lipoyl)lysine <=> CO(2) + [Dihydrolipoyllysine-residue succinyltransferase] S-glutaryldihydrolipoyllysine  (intracellular)
   Genes: RF_1092

5. Glutaryl-CoA:dihydrolipoamide S-succinyltransferase, EC 2.3.1.61
   dihydrolipoylprotein + glutaryl-CoA(5-) <=> CoA + [Dihydrolipoyllysine-residue succinyltransferase] S-glutaryldihydrolipoyllysine  (intracellular)
   Genes: RF_1093

Genes: RF_0890, RF_0163, RF_1092, RF_1093